One subsystem of KBase model GCF_000016645.1, a genome-scale metabolic model of Flavobacterium johnsoniae UW101: 16 reactions and 16 genes.
The model file names no subsystems; reactions are grouped by the subsystem or pathway that their identifiers have in BiGG, VMH, KEGG or MetaCyc, so a group may be only a fragment of its pathway.

- NADH + H+ + Dihydrobiopterin <-> NAD + Tetrahydrobiopterin in the cytosol. 5,6,7,8-tetrahydrobiopterin:NAD+ oxidoreductase (EC 1.5.1.34, 1.6.99.7), encoded by FJOH_RS23185 and FJOH_RS00640 and FJOH_RS25250.
- NADPH + H+ + Dihydrobiopterin <-> NADP + Tetrahydrobiopterin in the cytosol. 5,6,7,8-tetrahydrobiopterin:NADP+ oxidoreductase (EC 1.5.1.34), encoded by FJOH_RS23185 and FJOH_RS00640 and FJOH_RS25250.
- L-Glutamine + Chorismate <-> L-Glutamate + ADC in the cytosol. chorismate:L-glutamine aminotransferase (EC 2.6.1.85), encoded by FJOH_RS25275 or FJOH_RS25275 or FJOH_RS11150.
- ATP + L-Glutamate + Dihydropteroate -> ADP + Phosphate + H+ + Dihydrofolate in the cytosol. 7,8-dihydropteroate:L-glutamate ligase (ADP-forming) (EC 6.3.2.12, 6.3.2.17), encoded by FJOH_RS02400.
- ATP + L-Glutamate + Tetrahydrofolate -> ADP + Phosphate + H+ + THF-L-glutamate in the cytosol. Tetrahydrofolate:L-glutamate gamma-ligase (ADP-forming) (EC 6.3.2.17), encoded by FJOH_RS02400.
- ADC -> Pyruvate + H+ + ABEE in the cytosol. 4-amino-4-deoxychorismate pyruvate-lyase (EC 4.1.3.38), encoded by FJOH_RS00775.
- ABEE + 2-Amino-4-hydroxy-6-hydroxymethyl-7-8-dihydropteridinediphosphate -> PPi + H+ + Dihydropteroate in the cytosol. 2-amino-4-hydroxy-6-hydroxymethyl-7,8-dihydropteridine-diphosphate:4-aminobenzoate 2-amino-4-hydroxydihydropteridine-6-methenyltransferase (EC 2.5.1.15), encoded by folP [FJOH_RS18090].
- ABEE + 6-hydroxymethyl dihydropterin <-> H2O + Dihydropteroate in the cytosol. 2-amino-4-hydroxy-6-hydroxymethyl-7,8-dihydropteridine:4-aminobenzoate 2-amino-4-hydroxydihydropteridine-6-methenyltransferase (EC 2.5.1.15), encoded by folP [FJOH_RS18090].
- H2O + GTP -> Formamidopyrimidine nucleoside triphosphate in the cytosol. GTP 8,9-hydrolase (EC 3.5.4.16), encoded by folE [FJOH_RS11820].
- H2O + Formamidopyrimidine nucleoside triphosphate <-> Formate + H+ + 2,5-Diaminopyrimidine nucleoside triphosphate in the cytosol. formamidopyrimidine nucleoside triphosphate amidohydrolase (EC 3.5.4.16), encoded by folE [FJOH_RS11820].
- 2,5-Diaminopyrimidine nucleoside triphosphate <-> 2,5-Diamino-6-(5'-triphosphoryl-3',4'-trihydroxy-2'-oxopentyl)- amino-4-oxopyrimidine in the cytosol. 2,5-Diaminopyrimidine nucleoside triphosphate mutase (EC 3.5.4.16), encoded by folE [FJOH_RS11820].
- 2,5-Diamino-6-(5'-triphosphoryl-3',4'-trihydroxy-2'-oxopentyl)- amino-4-oxopyrimidine -> H2O + 7,8-Dihydroneopterin 3'-triphosphate in the cytosol. 2-Amino-4-hydroxy-6-(erythro-1,2,3-trihydroxypropyl) dihydropteridine triphosphate hydrolase (EC 3.5.4.16), encoded by folE [FJOH_RS11820].
- 7,8-Dihydroneopterin 3'-triphosphate <-> Triphosphate + 6-Pyruvoyltetrahydropterin in the cytosol. 2-amino-4-hydroxy-6-(erythro-1,2,3-trihydroxypropyl) dihydropteridine triphosphate lyase (EC 4.2.3.12), encoded by FJOH_RS01435.
- 3 H2O + 7,8-Dihydroneopterin 3'-triphosphate -> 3 Phosphate + 3 H+ + Dihydroneopterin in the cytosol. 2-Amino-4-hydroxy-6-(erythro-1,2,3-trihydroxypropyl) dihydropteridine triphosphate phosphohydrolase (alkaline optimum) (EC 3.1.3.1), encoded by FJOH_RS16530 and FJOH_RS17670 and FJOH_RS16845 and pafA [FJOH_RS00125].
- Dihydroneopterin <-> Glycolaldehyde + 6-hydroxymethyl dihydropterin in the cytosol. 2-amino-4-hydroxy-6-(D-erythro-1,2,3-trihydroxypropyl)-7,8-dihydropteridine glycolaldehyde-lyase (EC 4.1.2.25), encoded by folB [FJOH_RS05295].
- ATP + 6-hydroxymethyl dihydropterin <-> AMP + H+ + 2-Amino-4-hydroxy-6-hydroxymethyl-7-8-dihydropteridinediphosphate in the cytosol. ATP:2-amino-4-hydroxy-6-hydroxymethyl-7,8-dihydropteridine 6'-pyrophosphotransferase (EC 2.7.6.3), encoded by folK [FJOH_RS08905].

Subsystem: Folate biosynthesis